Roseibacterium-elongatum (paromita98/RECONSTRUCTION-OF-GENOME-SCALE-METABOLIC-MODEL): CMP-3-deoxy-D-manno-octulosonate biosynthesis
Organism: Roseicyclus elongatus
4 reactions and 1 gene.

- D-Arabinose5-phosphate <-> D-Ribulose5-phosphate in the cytosol. D-arabinose-5-phosphate aldose-ketose-isomerase (EC 5.3.1.13), no gene assigned.
- H2O + Phosphoenolpyruvate + D-Arabinose5-phosphate -> Phosphate + 3-Deoxy-D-manno-octulosonate8-phosphate in the cytosol. phosphoenolpyruvate:D-arabinose-5-phosphate C-(1-carboxyvinyl)transferase (phosphate-hydrolysing, 2-carboxy-2-oxoethyl-forming) (EC 2.5.1.55, 4.1.2.16), encoded by NZ_CP004372_1_495145_495945.
- H2O + 3-Deoxy-D-manno-octulosonate8-phosphate -> Phosphate + KDO in the cytosol. 3-Deoxy-D-manno-octulosonate-8-phosphate 8-phosphohydrolase (EC 3.1.3.45), no gene assigned.
- CTP + KDO -> PPi + H+ + CMP-KDO in the cytosol. CTP:3-deoxy-D-manno-octulosonate cytidylyltransferase (EC 2.7.7.38), no gene assigned.